Pentose phosphate pathway in Escherichia coli O111 H11 str CVM9553
Subsystem of AGORA2 Escherichia coli O111 H11 str CVM9553, a genome-scale metabolic model of Escherichia coli O111 H11 str CVM9553, version 2.01. It holds 28 reactions and 22 genes.

reaction | equation | compartment | EC | gene rule | PMID
5-dehydro-D-gluconate reductase | 5-Dehydro-D-gluconate + proton + Nicotinamide adenine dinucleotide phosphate - reduced <=> D-gluconate + Nicotinamide adenine dinucleotide phosphate | cytosol | 1.1.1.69 | - | -
gluconokinase | ATP + D-gluconate => 6-Phospho-D-gluconate + ADP + proton | cytosol | 2.7.1.12 | BC10_RS15070 | -
6-phosphogluconate dehydratase | 6-Phospho-D-gluconate => 2-Dehydro-3-deoxy-D-gluconate 6-phosphate + Water | cytosol | 4.2.1.12 | 1165947.3.3878_2.peg | -
2-dehydro-3-deoxy-phosphogluconate aldolase | 2-Dehydro-3-deoxy-D-gluconate 6-phosphate => Glyceraldehyde 3-phosphate + Pyruvate | cytosol | 4.1.2.14 | - | -
2-Deoxy-D-ribose-5-phosphate acetaldehyde-lyase | 2-deoxy-D-ribose 5-phosphate(2-) <=> Acetaldehyde + Glyceraldehyde 3-phosphate | cytosol | 4.1.2.4 | BC10_RS07650 | -
Transaldolase | Glyceraldehyde 3-phosphate + Sedoheptulose 7-phosphate <=> D-Erythrose 4-phosphate + D-Fructose 6-phosphate | cytosol | 2.2.1.2 | 1165947.3.1426_41.peg or 1165947.3.436_41.peg | -
Sedoheptulose 1,7-bisphosphate D-glyceraldehyde-3-phosphate-lyase | Sedoheptulose 1,7-bisphosphate <=> Dihydroxyacetone phosphate + D-Erythrose 4-phosphate | cytosol | 4.1.2.13 | (BC10_RS35845 or BC10_RS29520) or BC10_RS21550 | -
Transketolase | D-Erythrose 4-phosphate + D-xylulose 5-phosphate(2-) <=> D-Fructose 6-phosphate + Glyceraldehyde 3-phosphate | cytosol | 2.2.1.1 | 1165947.3.437_42.peg or 1165947.3.5517_42.peg | -
Transketolase | alpha-D-Ribose 5-phosphate + D-xylulose 5-phosphate(2-) <=> Glyceraldehyde 3-phosphate + Sedoheptulose 7-phosphate | cytosol | 2.2.1.1 | 1165947.3.437_42.peg or 1165947.3.5517_42.peg | -
ATPSedoheptulose 7-phosphate 1-phosphotransferase | ATP + Sedoheptulose 7-phosphate => ADP + proton + Sedoheptulose 1,7-bisphosphate | cytosol | 2.7.1.11 | BC10_RS13680 | -
Phosphogluconate Dehydrogenase | 6-Phospho-D-gluconate + Nicotinamide adenine dinucleotide phosphate => Carbon dioxide + Nicotinamide adenine dinucleotide phosphate - reduced + D-ribulose 5-phosphate(2-) | cytosol | 1.1.1.351, 1.1.1.44 | 1165947.3.4612_18.peg | -
Ribulose 5-Phosphate 3-Epimerase | D-ribulose 5-phosphate(2-) <=> D-xylulose 5-phosphate(2-) | cytosol | 5.1.3.1 | BC10_RS14805 | -
Ribose-5-Phosphate Isomerase | alpha-D-Ribose 5-phosphate <=> D-ribulose 5-phosphate(2-) | cytosol | 5.3.1.6 | 1165947.3.1799_40.peg | -
arabinose isomerase | D-Arabinose <=> D-ribulose | cytosol | 5.3.1.3 | - | -
D-Ribulokinase | ATP + D-ribulose => ADP + proton + D-ribulose 5-phosphate(2-) | cytosol | 2.7.1.47 | BC10_RS28015 | -
Deoxyribokinase | ATP + 2-deoxy-D-ribose => 2-deoxy-D-ribose 5-phosphate(2-) + ADP + proton | cytosol | 2.7.1.15 | BC10_RS04330 | -
2-Deoxy-D-Ribose 1-Phosphate 1, 5-Phosphomutase Ec:5.4.2.7 | 2-Deoxy-D-ribose 1-phosphate <=> 2-deoxy-D-ribose 5-phosphate(2-) | cytosol | 5.4.2.7 | BC10_RS07640 | -
glucose 6-phosphate dehydrogenase | D-Glucose 6-phosphate + Nicotinamide adenine dinucleotide phosphate => 6-phospho-D-glucono-1,5-lactone + proton + Nicotinamide adenine dinucleotide phosphate - reduced | cytosol | - | BC10_RS20650 | -
6-Phosphogluconolactonase | 6-phospho-D-glucono-1,5-lactone + Water => 6-Phospho-D-gluconate + proton | cytosol | 3.1.1.31 | 1165947.3.5620_32.peg | -
Glucose dehydrogenase (ubiquinone-8 as acceptor), periplasmatic | D-glucose [periplasm] + Water [periplasm] + Ubiquinone-8 [cytosol] => D-gluconate [periplasm] + proton [periplasm] + Ubiquinol-8 [cytosol] | several | - | - | -
beta-D-Glucose:quinone 1-oxoreductase (menaquinone) | beta D-glucose + Menaquinone 8 <=> Gluconolactone + Menaquinol 8 | cytosol | - | 1165947.3.4854_17.peg | -
beta-D-Glucose:quinone 1-oxoreductase (ubiquinone), irreversible | beta D-glucose + Ubiquinone-8 => Gluconolactone + Ubiquinol-8 | cytosol | - | 1165947.3.4854_17.peg | -
L-idonate 5-dehydrogenase | 5-Dehydro-D-gluconate + proton + Nicotinamide adenine dinucleotide - reduced <=> L-Idonate + Nicotinamide adenine dinucleotide | cytosol | 1.1.1.264 | - | -
Phosphopentomutase | alpha-D-Ribose 1-phosphate <=> alpha-D-Ribose 5-phosphate | cytosol | 5.4.2.-, 5.4.2.2, 5.4.2.7 | BC10_RS07640 | -
Phosphoribosylpyrophosphate Synthetase | ATP + alpha-D-Ribose 5-phosphate <=> AMP + proton + 5-Phospho-alpha-D-ribose 1-diphosphate | cytosol | 2.7.6.1 | BC10_RS12455 | -
Ribokinase | ATP + D-ribose => ADP + proton + alpha-D-Ribose 5-phosphate | cytosol | 2.7.1.15 | BC10_RS04330 | -
L-ribulokinase (L-ribulose) | ATP + L-Ribulose => ADP + proton + L-Ribulose 5-phosphate | cytosol | 2.7.1.16 | BC10_RS28015 | -
Xylulokinase | ATP + D-xylulose => ADP + proton + D-xylulose 5-phosphate(2-) | cytosol | 2.7.1.17 | BC10_RS27270 | -